AGORA2 Dorea formicigenerans ATCC 27755: Sulfur metabolism
Organism: Dorea formicigenerans ATCC 27755
3 reactions and 6 genes.

1. Thioredoxin reductase (EC 1.8.1.9)
   proton + Nicotinamide adenine dinucleotide phosphate - reduced + Oxidized thioredoxin ⇌ Nicotinamide adenine dinucleotide phosphate + Reduced thioredoxin  (cytosol)
   Genes: g.1356.peg.1940 or g.1356.peg.2765 or g.1356.peg.293

2. Thiosulfate thiol sulfurtransferase
   2 Reduced glutathione + thiosulfate(2-) ⇌ Oxidized glutathione + Hydrogen sulfide + Sulfite  (cytosol)
   Genes: g.1356.peg.425 or g.1356.peg.92 or g.1356.peg.2851

3. sulfite reductase (NADPH2), EC 1.8.1.2
   5 proton + 3 Nicotinamide adenine dinucleotide phosphate - reduced + Sulfite → 3 Water + Hydrogen sulfide + 3 Nicotinamide adenine dinucleotide phosphate  (cytosol)